# Cardiolipin Biosynthesis CL(18:2(9Z,12Z)/20:0/20:1(11Z)/20:1(11Z)) (SMP0081992, PW083008)

Organism: Arabidopsis thaliana
Category: Metabolic

## Description
Cardiolipin (CL) is an important component of the inner mitochondrial membrane, and it is essential for the optimal function of numerous enzymes that are involved in mitochondrial energy metabolism (Wikipedia). Cardiolipin biosynthesis occurs mainly in the mitochondria. All membrane-localized enzymes are coloured dark green in the image. First, dihydroxyacetone phosphate (or glycerone phosphate) from glycolysis is used by the chloroplastic enzyme glycerol-3-phosphate dehydrogenase [NAD(+)] to synthesize sn-glycerol 3-phosphate. Second, the mitochondrial enzyme glycerol-3-phosphate acyltransferase esterifies an acyl-group to the sn-1 position of sn-glycerol 3-phosphate to form 1-acyl-sn-glycerol 3-phosphate (lysophosphatidic acid or LPA). Third, the enzyme 1-acyl-sn-glycerol-3-phosphate acyltransferase converts LPA into phosphatidic acid (PA or 1,2-diacyl-sn-glycerol 3-phosphate) by esterifying an acyl-group to the sn-2 position of the glycerol backbone. PA is then transferred to the inner mitochondrial membrane to continue cardiolipin synthesis. Fourth, magnesium-dependent phosphatidate cytidylyltransferase catalyzes the conversion of PA into CDP-diacylglycerol. Fifth, CDP-diacylglycerol--glycerol-3-phosphate 3-phosphatidyltransferase synthesizes phosphatidylglycerophosphate (PGP). Sixth, phosphatidylglycerophosphatase and protein-tyrosine phosphatase dephosphorylates PGP to form phosphatidylglycerol (PG). Last, cardiolipin synthase catalyzes the synthesis of cardiolipin by transferring a phosphatidyl group from a second CDP-diacylglycerol to PG. It requires a divalent metal cation cofactor.

## Reactions and transport
1. NADH + Dihydroxyacetone phosphate + Hydrogen Ion => NAD + Glycerol 3-phosphate; enzyme: Glycerol-3-phosphate dehydrogenase [NAD(+)], chloroplastic (DHAPRD)
2. Linoleoyl-CoA + Glycerol 3-phosphate => Coenzyme A + LPA(18:2(9Z,12Z)/0:0); enzyme: glycerol-3-phosphate acyltransferase 1 (GPAT1)
3. Eicosanoyl-CoA + LPA(18:2(9Z,12Z)/0:0) => Coenzyme A + PA(18:2(9Z,12Z)/20:0); enzyme: 1-acyl-sn-glycerol-3-phosphate acyltransferase 3 (LPAT3)
4. Transport: PA(18:2(9Z,12Z)/20:0) [Mitochondrial Outer Membrane] => PA(18:2(9Z,12Z)/20:0) [Mitochondrial Inner Membrane]
5. PA(18:2(9Z,12Z)/20:0) + Cytidine triphosphate => CDP-DG(18:2(9Z,12Z)/20:0) + Pyrophosphate; enzyme: Phosphatidate cytidylyltransferase 1 (CDS1); EC 2.7.7.41
6. CDP-DG(18:2(9Z,12Z)/20:0) + Glycerol 3-phosphate => PGP(18:2(9Z,12Z)/20:0) + Cytidine monophosphate; enzyme: CDP-diacylglycerol--glycerol-3-phosphate 3-phosphatidyltransferase 1, chloroplastic (PGP1); EC 2.7.8.5
7. PGP(18:2(9Z,12Z)/20:0) + Water => PG(18:2(9Z,12Z)/20:0) + Phosphate; enzyme: Putative dual specificity protein phosphatase DSP8 (AT2G35680)
8. PG(18:2(9Z,12Z)/20:0) + CDP-DG(20:1(11Z)/20:1(11Z)) => Cytidine monophosphate + CL(18:2(9Z,12Z)/20:0/20:1(11Z)/20:1(11Z)); enzyme: Cardiolipin synthase (CMP-forming), mitochondrial (CLS)

## Linked pathways
Glycolysis via Dihydroxyacetone phosphate

## Proteins
Cardiolipin synthase (CMP-forming), mitochondrial (CLS, Q93YW7); Phosphatidate cytidylyltransferase 1 (CDS1, O04928); 1-acyl-sn-glycerol-3-phosphate acyltransferase 3 (LPAT3, Q9SYC8); Putative dual specificity protein phosphatase DSP8 (AT2G35680, Q9ZQP1); glycerol-3-phosphate acyltransferase 1 (GPAT1, Q9SHJ5); CDP-diacylglycerol--glycerol-3-phosphate 3-phosphatidyltransferase 1, chloroplastic (PGP1, O80952); Glycerol-3-phosphate dehydrogenase [NAD(+)] 1, chloroplastic (DHAPRD, Q9SCX9)

## Metabolites
CDP-DG(18:2(9Z,12Z)/20:0); CDP-DG(20:1(11Z)/20:1(11Z)); CL(18:2(9Z,12Z)/20:0/20:1(11Z)/20:1(11Z)); Coenzyme A; Cytidine monophosphate; Cytidine triphosphate; Dihydroxyacetone phosphate; Eicosanoyl-CoA; Glycerol 3-phosphate; Hydrogen Ion; LPA(18:2(9Z,12Z)/0:0); Linoleoyl-CoA; NAD; NADH; PA(18:2(9Z,12Z)/20:0); PG(18:2(9Z,12Z)/20:0); PGP(18:2(9Z,12Z)/20:0); Phosphate; Pyrophosphate; Water